A KEGG organism pathway
Organism: Streptomyces sp. CdTB01 (Prokaryotes > Bacteria > Actinomycetota > Streptomyces) (part 9 of 9)
The steps and any description are KEGG's general ones. This genome's genes are matched to them by orthology.

## Further reactions
  Pyridoxal <=> Pyridoxamine. Pyridoxamine + H2O + Oxygen <=> Pyridoxal + Ammonia + Hydrogen peroxide (R01710, EC 1.4.3.5). Catalysed by pyridoxamine 5'-phosphate oxidase: AS200_25780, AS200_25980.
  Pyridoxal <=> Pyridoxine. Pyridoxine + Oxygen <=> Pyridoxal + Hydrogen peroxide (R01711, EC 1.4.3.5). Catalysed by pyridoxamine 5'-phosphate oxidase: AS200_25780, AS200_25980.
  (R)-S-Lactoylglutathione <=> (R)-Lactate. (R)-S-Lactoylglutathione + H2O <=> Glutathione + (R)-Lactate (R01736, EC 3.1.2.6). Catalysed by hydroxyacylglutathione hydrolase: AS200_36125.
  O-Acetyl-L-homoserine <=> L-Homoserine. Acetyl-CoA + L-Homoserine <=> CoA + O-Acetyl-L-homoserine (R01776, EC 2.3.1.31). Catalysed by homoserine O-acetyltransferase/O-succinyltransferase: AS200_42935.
  Quinate <=> 3-Dehydroquinate. Quinate + NAD+ <=> 3-Dehydroquinate + NADH + H+ (R01872, EC 1.1.1.24). Catalysed by quinate/shikimate dehydrogenase (NAD+): AS200_10075.
  D-Glucosamine <=> D-Glucosaminide. D-Glucosamine + D-Glucosaminide <=> D-Glucosaminide + H2O (R01966, EC 3.2.1.165). Catalysed by exo-1,4-beta-D-glucosaminidase: AS200_40475.
  O-Acetyl-L-homoserine <=> L-Homocysteine. O-Acetyl-L-homoserine + Thiosulfate + Thioredoxin + H+ <=> L-Homocysteine + Sulfite + Thioredoxin disulfide + Acetate (R02026). Catalysed by cystathionine gamma-synthase: AS200_18930; O-acetylhomoserine (thiol)-lyase: AS200_42940.
  Imidazole-4-acetaldehyde <=> Imidazole-4-acetate. Imidazole-4-acetaldehyde + NAD+ + H2O <=> Imidazole-4-acetate + NADH + H+ (R04065, EC 1.2.1.3). Catalysed by aldehyde dehydrogenase (NAD+): AS200_06885, AS200_19180, AS200_21860, AS200_31055, AS200_34860, AS200_40570.
  N-Methylhistamine <=> Methylimidazole acetaldehyde. N-Methylhistamine + H2O + Oxygen <=> Methylimidazole acetaldehyde + Ammonia + Hydrogen peroxide (R04674, EC 1.4.3.4). Catalysed by monoamine oxidase: AS200_25945.
  Mannitol <=> D-Mannitol 1-phosphate. D-Mannitol 1-phosphate + H2O <=> Mannitol + Orthophosphate (R02167, EC 3.1.3.22). Catalysed by mannitol-1-/sugar-/sorbitol-6-phosphatase: AS200_30865, AS200_35815.
  Nicotinamide-beta-riboside <=> Nicotinamide. Nicotinamide-beta-riboside + Orthophosphate <=> Nicotinamide + alpha-D-Ribose 1-phosphate (R02294, EC 2.4.2.1). Catalysed by purine-nucleoside phosphorylase: AS200_19160.
  Nicotinamide-beta-riboside <=> Nicotinamide D-ribonucleotide. Nicotinamide D-ribonucleotide + H2O <=> Nicotinamide-beta-riboside + Orthophosphate (R02323, EC 3.1.3.5). Catalysed by 5'-nucleotidase: AS200_24735; 5'-nucleotidase: AS200_28155.
  Nicotinamide D-ribonucleotide <=> NAD+. NAD+ + H2O <=> AMP + Nicotinamide D-ribonucleotide (R00103, EC 3.6.1.22). Catalysed by NAD+ diphosphatase: AS200_17915.
  Nicotinamide D-ribonucleotide <=> NAD+. ATP + Nicotinamide D-ribonucleotide <=> Diphosphate + NAD+ (R00137, EC 2.7.7.18). Catalysed by nicotinate-nucleotide adenylyltransferase: AS200_29540.
  Nicotinamide D-ribonucleotide <=> Nicotinate D-ribonucleotide. Nicotinamide D-ribonucleotide + H2O <=> Nicotinate D-ribonucleotide + Ammonia (R02322, EC 3.5.1.42). Catalysed by nicotinamide-nucleotide amidase: AS200_13250.
  L-Rhamnose <=> L-Rhamnulose (R02437, EC 5.3.1.14). Catalysed by L-rhamnose isomerase / sugar isomerase: AS200_06745, AS200_06770.
  L-Rhamnulose <=> L-Rhamnulose 1-phosphate. ATP + L-Rhamnulose <=> ADP + L-Rhamnulose 1-phosphate (R03014, EC 2.7.1.5). Catalysed by rhamnulokinase: AS200_06780.
  Deoxycytidine <=> Deoxyuridine. Deoxycytidine + H2O <=> Deoxyuridine + Ammonia (R02485, EC 3.5.4.5). Catalysed by cytidine deaminase: AS200_19270, AS200_42050.
  Deoxyuridine <=> dUMP. ATP + Deoxyuridine <=> ADP + dUMP (R02099, EC 2.7.1.21). Catalysed by thymidine kinase: AS200_12785.
  Deoxyuridine <=> dUMP. dUMP + H2O <=> Deoxyuridine + Orthophosphate (R02102, EC 3.1.3.5, 3.1.3.-). Catalysed by 5'-nucleotidase: AS200_24735; 5'-nucleotidase: AS200_28155; pyrimidine 5'-nucleotidase: AS200_42475.
  Deoxyuridine <=> Uracil. Deoxyuridine + Orthophosphate <=> Uracil + 2-Deoxy-D-ribose 1-phosphate (R02484, EC 2.4.2.4, 2.4.2.1). Catalysed by thymidine phosphorylase: AS200_19265; purine-nucleoside phosphorylase: AS200_19160.
  (R)-S-Lactoylglutathione <=> Methylglyoxal. (R)-S-Lactoylglutathione <=> Glutathione + Methylglyoxal (R02530, EC 4.4.1.5). Catalysed by lactoylglutathione lyase: AS200_01825, AS200_42715.
  Prostaglandin F2alpha <=> Prostaglandin E2. Prostaglandin F2alpha + NADP+ <=> Prostaglandin E2 + NADPH + H+ (R02581, EC 1.1.1.184, 1.1.1.189). Catalysed by carbonyl reductase 1: AS200_41755.
  beta-D-Fructose 6-phosphate <=> alpha-D-Glucose 6-phosphate. alpha-D-Glucose 6-phosphate <=> beta-D-Fructose 6-phosphate (R02740, EC 5.3.1.9). Catalysed by glucose-6-phosphate isomerase: AS200_10050, AS200_33390.
  2-Deoxy-D-ribose 5-phosphate <=> D-Glyceraldehyde 3-phosphate. 2-Deoxy-D-ribose 5-phosphate <=> D-Glyceraldehyde 3-phosphate + Acetaldehyde (R01066, EC 4.1.2.4). Catalysed by deoxyribose-phosphate aldolase: AS200_19175.
  2-Deoxy-D-ribose 5-phosphate <=> Deoxyribose. 2-Deoxy-D-ribose 5-phosphate + ADP <=> Deoxyribose + ATP (R02750, EC 2.7.1.15). Catalysed by ribokinase: AS200_28635, AS200_32760.
  3-Oxoacyl-[acyl-carrier protein] <=> (3R)-3-Hydroxyacyl-[acyl-carrier protein]. (3R)-3-Hydroxyacyl-[acyl-carrier protein] + NADP+ <=> 3-Oxoacyl-[acyl-carrier protein] + NADPH + H+ (R02767, EC 1.1.1.100). Catalysed by 3-oxoacyl-[acyl-carrier protein] reductase: AS200_02895, AS200_03610, AS200_07640, AS200_11240, AS200_13235, fabG, AS200_34090, AS200_34225, AS200_37020, AS200_41240, AS200_42305.
  UDP-N-acetylmuramoyl-L-alanine <=> UDP-N-acetylmuramoyl-L-alanyl-D-glutamate. ATP + UDP-N-acetylmuramoyl-L-alanine + D-Glutamate <=> ADP + Orthophosphate + UDP-N-acetylmuramoyl-L-alanyl-D-glutamate (R02783, EC 6.3.2.9). Catalysed by UDP-N-acetylmuramoylalanine--D-glutamate ligase: murD (AS200_32475).
  UDP-N-acetylmuramoyl-L-alanyl-gamma-D-glutamyl-L-lysine <=> UDPMurNAc(oyl-L-Ala-D-gamma-Glu-L-Lys-D-Ala-D-Ala). ATP + UDP-N-acetylmuramoyl-L-alanyl-gamma-D-glutamyl-L-lysine + D-Alanyl-D-alanine <=> ADP + Orthophosphate + UDPMurNAc(oyl-L-Ala-D-gamma-Glu-L-Lys-D-Ala-D-Ala) (R04573, EC 6.3.2.10). Catalysed by UDP-N-acetylmuramoyl-tripeptide--D-alanyl-D-alanine ligase: AS200_32465.
  UDPMurNAc(oyl-L-Ala-D-gamma-Glu-L-Lys-D-Ala-D-Ala) <=> MurAc(oyl-L-Ala-D-gamma-Glu-L-Lys-D-Ala-D-Ala)-diphospho-undecaprenol. UDPMurNAc(oyl-L-Ala-D-gamma-Glu-L-Lys-D-Ala-D-Ala) + di-trans,poly-cis-Undecaprenyl phosphate <=> UMP + MurAc(oyl-L-Ala-D-gamma-Glu-L-Lys-D-Ala-D-Ala)-diphospho-undecaprenol (R05629, EC 2.7.8.13). Catalysed by phospho-N-acetylmuramoyl-pentapeptide-transferase: AS200_32470.
  MurAc(oyl-L-Ala-D-gamma-Glu-L-Lys-D-Ala-D-Ala)-diphospho-undecaprenol <=> Undecaprenyl-diphospho-N-acetylmuramoyl-(N-acetylglucosamine)-L-alanyl-gamma-D-glutamyl-L-lysyl-D-alanyl-D-alanine. MurAc(oyl-L-Ala-D-gamma-Glu-L-Lys-D-Ala-D-Ala)-diphospho-undecaprenol + UDP-N-acetyl-alpha-D-glucosamine <=> Undecaprenyl-diphospho-N-acetylmuramoyl-(N-acetylglucosamine)-L-alanyl-gamma-D-glutamyl-L-lysyl-D-alanyl-D-alanine + UDP (R05662, EC 2.4.1.227). Catalysed by UDP-N-acetylglucosamine--N-acetylmuramyl-(pentapeptide) pyrophosphoryl-undecaprenol N-acetylglucosamine transferase: AS200_32485.
  Undecaprenyl-diphospho-N-acetylmuramoyl-(N-acetylglucosamine)-L-alanyl-gamma-D-glutamyl-L-lysyl-D-alanyl-D-alanine <=> Undecaprenyl-diphospho-N-acetylmuramoyl-(N-acetylglucosamine)-L-alanyl-D-isoglutaminyl-L-lysyl-D-alanyl-D-alanine. ATP + Undecaprenyl-diphospho-N-acetylmuramoyl-(N-acetylglucosamine)-L-alanyl-gamma-D-glutamyl-L-lysyl-D-alanyl-D-alanine + Ammonia <=> ADP + Orthophosphate + Undecaprenyl-diphospho-N-acetylmuramoyl-(N-acetylglucosamine)-L-alanyl-D-isoglutaminyl-L-lysyl-D-alanyl-D-alanine (R05030, EC 6.3.5.13). Catalysed by lipid II isoglutaminyl synthase (glutamine-hydrolysing): AS200_37645; lipid II isoglutaminyl synthase (glutamine-hydrolysing): AS200_37650.
  XTP <=> Xanthosine 5'-phosphate. XTP + H2O <=> Xanthosine 5'-phosphate + Diphosphate (R02720, EC 3.6.1.66). Catalysed by XTP/dITP diphosphohydrolase: AS200_27925.
  5-Hydroxyindoleacetaldehyde <=> Serotonin. Serotonin + H2O + Oxygen <=> 5-Hydroxyindoleacetaldehyde + Ammonia + Hydrogen peroxide (R02908, EC 1.4.3.4). Catalysed by monoamine oxidase: AS200_25945.
  Pantetheine <=> Pantetheine 4'-phosphate. ATP + Pantetheine <=> ADP + Pantetheine 4'-phosphate (R02971, EC 2.7.1.33). Catalysed by type I pantothenate kinase: AS200_20115; type III pantothenate kinase: AS200_21675.
  UDP-N-acetylmuramoyl-L-alanine <=> UDP-N-acetylmuramate. ATP + UDP-N-acetylmuramate + L-Alanine <=> ADP + Orthophosphate + UDP-N-acetylmuramoyl-L-alanine (R03193, EC 6.3.2.8). Catalysed by UDP-N-acetylmuramate--alanine ligase: AS200_12180.
  O-Acetyl-L-homoserine <=> L-Cystathionine. O-Acetyl-L-homoserine + L-Cysteine <=> L-Cystathionine + Acetate (R03217, EC 2.5.1.48). Catalysed by cystathionine gamma-synthase: AS200_18930.
  4-Trimethylammoniobutanal <=> 4-Trimethylammoniobutanoate. 4-Trimethylammoniobutanal + NAD+ + H2O <=> 4-Trimethylammoniobutanoate + NADH + H+ (R03283, EC 1.2.1.3). Catalysed by aldehyde dehydrogenase (NAD+): AS200_06885, AS200_19180, AS200_21860, AS200_31055, AS200_34860, AS200_40570.
  2-Carboxy-2,5-dihydro-5-oxofuran-2-acetate <=> 3-Carboxy-cis,cis-muconate (R03307, EC 5.5.1.2). Catalysed by 3-carboxy-cis,cis-muconate cycloisomerase: AS200_09285.
  3-Carboxy-cis,cis-muconate <=> 3,4-Dihydroxybenzoate. 3,4-Dihydroxybenzoate + Oxygen <=> 3-Carboxy-cis,cis-muconate (R01631, EC 1.13.11.3). Catalysed by protocatechuate 3,4-dioxygenase, alpha subunit: AS200_09280; protocatechuate 3,4-dioxygenase, beta subunit: AS200_09275.
  2-Carboxy-2,5-dihydro-5-oxofuran-2-acetate <=> 2-Oxo-2,3-dihydrofuran-5-acetate. 2-Carboxy-2,5-dihydro-5-oxofuran-2-acetate <=> 2-Oxo-2,3-dihydrofuran-5-acetate + CO2 (R03470, EC 4.1.1.44). Catalysed by 4-carboxymuconolactone decarboxylase: AS200_35670; 3-oxoadipate enol-lactonase / 4-carboxymuconolactone decarboxylase: AS200_09290, AS200_11095.
  2',3'-Cyclic AMP <=> 3'-AMP. 2',3'-Cyclic AMP + H2O <=> 3'-AMP (R03537, EC 3.1.4.16). Catalysed by 2',3'-cyclic-nucleotide 2'-phosphodiesterase / 3'-nucleotidase: AS200_22415, AS200_32925.
  3'-AMP <=> Adenosine. 3'-AMP + H2O <=> Adenosine + Orthophosphate (R01562, EC 3.1.3.6). Catalysed by 2',3'-cyclic-nucleotide 2'-phosphodiesterase / 3'-nucleotidase: AS200_22415, AS200_32925.
  2',3'-Cyclic UMP <=> 3'-UMP. 2',3'-Cyclic UMP + H2O <=> 3'-UMP (R03538, EC 3.1.4.16). Catalysed by 2',3'-cyclic-nucleotide 2'-phosphodiesterase / 3'-nucleotidase: AS200_22415, AS200_32925.
  3'-UMP <=> Uridine. 3'-UMP + H2O <=> Uridine + Orthophosphate (R01877, EC 3.1.3.6). Catalysed by 2',3'-cyclic-nucleotide 2'-phosphodiesterase / 3'-nucleotidase: AS200_22415, AS200_32925.
  Carbamate <=> Carbamoyl phosphate. ATP + Carbamate <=> ADP + Carbamoyl phosphate (R01395, EC 2.7.2.2, 6.3.5.5). Catalysed by carbamate kinase: AS200_39705; carbamoyl-phosphate synthase large subunit: carB; carbamoyl-phosphate synthase small subunit: AS200_36265.
  D-Allose 6-phosphate <=> D-Allulose 6-phosphate (R09030, EC 5.3.1.6). Catalysed by ribose 5-phosphate isomerase B: AS200_29310, AS200_39155.
  L-Selenocysteine <=> L-Alanine + Hydrogen selenide. L-Selenocysteine + Reduced acceptor <=> Hydrogen selenide + L-Alanine + Acceptor (R03599, EC 4.4.1.16). Catalysed by cysteine desulfurase / selenocysteine lyase: AS200_14530, AS200_33520, AS200_44730.
  5,6-Dihydroxyindole <=> Indole-5,6-quinone. 2 5,6-Dihydroxyindole + Oxygen <=> 2 Indole-5,6-quinone + 2 H2O (R04884, EC 1.14.18.1). Catalysed by tyrosinase: AS200_14210, AS200_28875, AS200_40770.
  2-Dehydro-3-deoxy-L-fuconate <=> L-Fuconate. L-Fuconate <=> 2-Dehydro-3-deoxy-L-fuconate + H2O (R03688, EC 4.2.1.68). Catalysed by L-fuconate dehydratase: AS200_02075, AS200_07880.
  Aminoacetone <=> Methylglyoxal. Aminoacetone + H2O + Oxygen <=> Methylglyoxal + Ammonia + Hydrogen peroxide (R02529, EC 1.4.3.21, 1.4.3.4). Catalysed by monoamine oxidase: AS200_25945; primary-amine oxidase: AS200_11865.
  Phylloquinone <=> Phylloquinol. Phylloquinone + NADH + H+ <=> Phylloquinol + NAD+ (R03816, EC 1.6.5.2). Catalysed by NAD(P)H dehydrogenase (quinone): AS200_15485; NAD(P)H dehydrogenase (quinone): AS200_20795.
  Glutaminyl-tRNA <=> L-Glutamyl-tRNA(Gln). Glutaminyl-tRNA + L-Glutamate + Orthophosphate + ADP <=> L-Glutamyl-tRNA(Gln) + L-Glutamine + ATP + H2O (R03905, EC 6.3.5.7). Catalysed by aspartyl-tRNA(Asn)/glutamyl-tRNA(Gln) amidotransferase subunit A: AS200_01370, AS200_15955, AS200_28260; aspartyl-tRNA(Asn)/glutamyl-tRNA(Gln) amidotransferase subunit B: AS200_15945; aspartyl-tRNA(Asn)/glutamyl-tRNA(Gln) amidotransferase subunit C: AS200_15960.
  2',3'-Cyclic CMP <=> 3'-CMP. 2',3'-Cyclic CMP + H2O <=> 3'-CMP (R03929, EC 3.1.4.16). Catalysed by 2',3'-cyclic-nucleotide 2'-phosphodiesterase / 3'-nucleotidase: AS200_22415, AS200_32925.
  3'-CMP <=> Cytidine. 3'-CMP + H2O <=> Cytidine + Orthophosphate (R02370, EC 3.1.3.6). Catalysed by 2',3'-cyclic-nucleotide 2'-phosphodiesterase / 3'-nucleotidase: AS200_22415, AS200_32925.
  3-Hydroxyisovaleryl-CoA <=> 3-Methylcrotonyl-CoA. 3-Hydroxyisovaleryl-CoA <=> 3-Methylcrotonyl-CoA + H2O (R04137, EC 4.2.1.17). Catalysed by enoyl-CoA hydratase: AS200_16185; 3-hydroxyacyl-CoA dehydrogenase / enoyl-CoA hydratase / 3-hydroxybutyryl-CoA epimerase: AS200_09140.
  Globoside <=> alpha-D-Galactosyl-(1->4)-beta-D-galactosyl-(1->4)-beta-D-glucosyl-(1<->1)-ceramide. alpha-D-Galactosyl-(1->4)-beta-D-galactosyl-(1->4)-beta-D-glucosyl-(1<->1)-ceramide + N-Acetyl-D-galactosamine <=> Globoside + H2O (R04184, EC 3.2.1.52). Catalysed by hexosaminidase: AS200_19415, AS200_27690, AS200_28435.
  alpha-D-Galactosyl-(1->4)-beta-D-galactosyl-(1->4)-beta-D-glucosyl-(1<->1)-ceramide <=> Lactosylceramide. alpha-D-Galactosyl-(1->4)-beta-D-galactosyl-(1->4)-beta-D-glucosyl-(1<->1)-ceramide + H2O <=> D-Galactose + Lactosylceramide (R03618, EC 3.2.1.22). Catalysed by alpha-galactosidase: AS200_02580; alpha-galactosidase: AS200_04770, AS200_08945, AS200_10420, AS200_24165, AS200_38445.
  (2S,3S)-3-Hydroxy-2-methylbutanoyl-CoA <=> 2-Methylacetoacetyl-CoA. (2S,3S)-3-Hydroxy-2-methylbutanoyl-CoA + NAD+ <=> 2-Methylacetoacetyl-CoA + NADH + H+ (R04203, EC 1.1.1.35). Catalysed by 3-hydroxyacyl-CoA dehydrogenase / enoyl-CoA hydratase / 3-hydroxybutyryl-CoA epimerase: AS200_09140.
  (2S,3S)-3-Hydroxy-2-methylbutanoyl-CoA <=> 2-Methylbut-2-enoyl-CoA. (2S,3S)-3-Hydroxy-2-methylbutanoyl-CoA <=> 2-Methylbut-2-enoyl-CoA + H2O (R04204, EC 4.2.1.17). Catalysed by enoyl-CoA hydratase: AS200_16185; 3-hydroxyacyl-CoA dehydrogenase / enoyl-CoA hydratase / 3-hydroxybutyryl-CoA epimerase: AS200_09140.
  2-Methylbut-2-enoyl-CoA <=> (S)-2-Methylbutanoyl-CoA. (S)-2-Methylbutanoyl-CoA + Acceptor <=> 2-Methylbut-2-enoyl-CoA + Reduced acceptor (R03172, EC 1.3.8.5, 1.3.8.7). Catalysed by acyl-CoA dehydrogenase: AS200_02860, AS200_02865, AS200_25190, AS200_34955; short-chain 2-methylacyl-CoA dehydrogenase: AS200_28470.
  (1E)-4-Oxobut-1-ene-1,2,4-tricarboxylate <=> (1E,3E)-4-Hydroxybuta-1,3-diene-1,2,4-tricarboxylate (R07839, EC 5.3.2.8). Catalysed by 4-oxalomesaconate tautomerase: AS200_08340.
  4-Hydroxyphenylethanol <=> 4-Hydroxyphenylacetaldehyde. 4-Hydroxyphenylethanol + NAD+ <=> 4-Hydroxyphenylacetaldehyde + NADH + H+ (R04304, EC 1.1.1.90). Catalysed by aryl-alcohol dehydrogenase: AS200_06465.
  O-1-Alk-1-enyl-2-acyl-sn-glycero-3-phosphoethanolamine <=> 1-Alkenyl-2-acylglycerol. O-1-Alk-1-enyl-2-acyl-sn-glycero-3-phosphoethanolamine + H2O <=> 1-Alkenyl-2-acylglycerol + Ethanolamine phosphate (R07381, EC 3.1.4.3). Catalysed by phospholipase C: AS200_07245, AS200_09335, AS200_09555.
  4-Carboxy-4-hydroxy-2-oxoadipate <=> (1E)-4-Oxobut-1-ene-1,2,4-tricarboxylate. 4-Carboxy-4-hydroxy-2-oxoadipate <=> (1E)-4-Oxobut-1-ene-1,2,4-tricarboxylate + H2O (R04478, EC 4.2.1.83). Catalysed by 4-oxalomesaconate hydratase: AS200_08350.
  N-Acetyl-D-galactosaminyl-(N-acetylneuraminyl)-D-galactosyl-D-glucosylceramide <=> GM3. N-Acetyl-D-galactosaminyl-(N-acetylneuraminyl)-D-galactosyl-D-glucosylceramide + H2O <=> GM3 + N-Acetyl-D-galactosamine (R04586, EC 3.2.1.52). Catalysed by hexosaminidase: AS200_19415, AS200_27690, AS200_28435.
  GM3 <=> Lactosylceramide. Lactosylceramide + N-Acetylneuraminate <=> GM3 + H2O (R03491, EC 3.2.1.18). Catalysed by sialidase-1: AS200_10380, AS200_29915, AS200_31520.
  3-(3-Hydroxyphenyl)propanoic acid <=> 3-(2,3-Dihydroxyphenyl)propanoate. 3-(3-Hydroxyphenyl)propanoic acid + Oxygen + NADH + H+ <=> 3-(2,3-Dihydroxyphenyl)propanoate + H2O + NAD+ (R06786, EC 1.14.13.127). Catalysed by 3-(3-hydroxy-phenyl)propionate hydroxylase: AS200_04235.
  Phenylpropanoate <=> cis-3-(Carboxy-ethyl)-3,5-cyclo-hexadiene-1,2-diol. Phenylpropanoate + Oxygen + NADH + H+ <=> cis-3-(Carboxy-ethyl)-3,5-cyclo-hexadiene-1,2-diol + NAD+ (R06782, EC 1.14.12.19). Catalysed by 3-phenylpropionate/trans-cinnamate dioxygenase ferredoxin reductase component: AS200_30225, AS200_32360; 3-phenylpropionate/trans-cinnamate dioxygenase ferredoxin component: AS200_33510, AS200_38680.
  5-Hydroxyindoleacetaldehyde <=> 5-Hydroxyindoleacetate. 5-Hydroxyindoleacetaldehyde + NAD+ + H2O <=> 5-Hydroxyindoleacetate + H+ + NADH (R04903, EC 1.2.1.3). Catalysed by aldehyde dehydrogenase (NAD+): AS200_06885, AS200_19180, AS200_21860, AS200_31055, AS200_34860, AS200_40570.
  5-Hydroxykynurenamine <=> 4,6-Dihydroxyquinoline. 5-Hydroxykynurenamine + H2O + Oxygen <=> 4,6-Dihydroxyquinoline + Ammonia + Hydrogen peroxide + H2O (R04908, EC 1.4.3.4). Catalysed by monoamine oxidase: AS200_25945.
  5-Hydroxykynurenamine <=> 5-Hydroxykynurenine. 5-Hydroxykynurenamine + CO2 <=> 5-Hydroxykynurenine (R04909, EC 4.1.1.28). Catalysed by aromatic-L-amino-acid/L-tryptophan decarboxylase: AS200_03855.
  Se-Methyl-L-selenocysteine <=> Methaneselenol. Se-Methyl-L-selenocysteine + H2O <=> Pyruvate + Ammonia + Methaneselenol (R09366, EC 4.4.1.1). Catalysed by cystathionine gamma-lyase: AS200_23635.
  L-Selenocysteine <=> L-Selenocystathionine. O-Phosphorylhomoserine + L-Selenocysteine <=> L-Selenocystathionine + Orthophosphate (R04944, EC 2.5.1.48). Catalysed by cystathionine gamma-synthase: AS200_18930.
  Selenohomocysteine <=> L-Selenomethionine. Selenohomocysteine + 5-Methyltetrahydropteroyltri-L-glutamate <=> L-Selenomethionine + Tetrahydropteroyltri-L-glutamate (R09365, EC 2.1.1.13). Catalysed by 5-methyltetrahydrofolate--homocysteine methyltransferase: AS200_35185.
  L-Selenomethionine <=> Methaneselenol. L-Selenomethionine + H2O <=> Methaneselenol + Ammonia + 2-Oxobutanoate (R04770, EC 4.4.1.1, 4.4.1.11). Catalysed by cystathionine gamma-lyase: AS200_23635; methionine-gamma-lyase: AS200_37320.
  L-Selenomethionine <=> Selenomethionyl-tRNA(Met). ATP + L-Selenomethionine + tRNA(Met) <=> AMP + Diphosphate + Selenomethionyl-tRNA(Met) (R04773, EC 6.1.1.10). Catalysed by methionyl-tRNA synthetase: AS200_23030.
  L-Selenocysteine <=> L-Selenocystathionine. O-Succinyl-L-homoserine + L-Selenocysteine <=> L-Selenocystathionine + Succinate (R04946, EC 2.5.1.48). Catalysed by cystathionine gamma-synthase: AS200_18930.
  GA2 <=> Lactosylceramide. GA2 + H2O <=> Lactosylceramide + N-Acetyl-D-galactosamine (R03492, EC 3.2.1.52). Catalysed by hexosaminidase: AS200_19415, AS200_27690, AS200_28435.
  2',3'-Cyclic GMP <=> Guanosine 3'-phosphate. 2',3'-Cyclic GMP + H2O <=> Guanosine 3'-phosphate (R05135, EC 3.1.4.16). Catalysed by 2',3'-cyclic-nucleotide 2'-phosphodiesterase / 3'-nucleotidase: AS200_22415, AS200_32925.
  Guanosine 3'-phosphate <=> Guanosine. Guanosine 3'-phosphate + H2O <=> Guanosine + Orthophosphate (R02148, EC 3.1.3.6). Catalysed by 2',3'-cyclic-nucleotide 2'-phosphodiesterase / 3'-nucleotidase: AS200_22415, AS200_32925.
  trans-3-Chloroacrylic acid <=> trans-3-Chloroallyl aldehyde. trans-3-Chloroallyl aldehyde + H2O <=> trans-3-Chloroacrylic acid + 2 H+ (R05237, EC 1.2.1.3). Catalysed by aldehyde dehydrogenase (NAD+): AS200_06885, AS200_19180, AS200_21860, AS200_31055, AS200_34860, AS200_40570.
  trans-3-Chloroallyl aldehyde <=> trans-3-Chloro-2-propene-1-ol. trans-3-Chloro-2-propene-1-ol + NAD+ <=> trans-3-Chloroallyl aldehyde + NADH + H+ (R05233, EC 1.1.1.1). Catalysed by S-(hydroxymethyl)glutathione dehydrogenase / alcohol dehydrogenase: AS200_31190, AS200_34865; alcohol dehydrogenase, propanol-preferring: AS200_28700, AS200_39825, AS200_40095, AS200_40750.
  cis-3-Chloroacrylic acid <=> cis-3-Chloroallyl aldehyde. cis-3-Chloroallyl aldehyde + H2O <=> cis-3-Chloroacrylic acid + 2 H+ (R05238, EC 1.2.1.3). Catalysed by aldehyde dehydrogenase (NAD+): AS200_06885, AS200_19180, AS200_21860, AS200_31055, AS200_34860, AS200_40570.
  cis-3-Chloroallyl aldehyde <=> cis-3-Chloro-2-propene-1-ol. cis-3-Chloro-2-propene-1-ol + NAD+ <=> cis-3-Chloroallyl aldehyde + NADH + H+ (R05234, EC 1.1.1.1). Catalysed by S-(hydroxymethyl)glutathione dehydrogenase / alcohol dehydrogenase: AS200_31190, AS200_34865; alcohol dehydrogenase, propanol-preferring: AS200_28700, AS200_39825, AS200_40095, AS200_40750.
  Chloroacetic acid <=> Chloroacetaldehyde. Chloroacetaldehyde + NAD+ + H2O <=> Chloroacetic acid + NADH + H+ (R05286, EC 1.2.1.3). Catalysed by aldehyde dehydrogenase (NAD+): AS200_06885, AS200_19180, AS200_21860, AS200_31055, AS200_34860, AS200_40570.
  Chloroacetic acid <=> Glycolate. Chloroacetic acid + H2O <=> Glycolate + Hydrochloric acid (R05287, EC 3.8.1.2, 3.8.1.3). Catalysed by 2-haloacid dehalogenase: AS200_42240; haloacetate dehalogenase: AS200_02280, AS200_41655.
  Adipate semialdehyde <=> Adipate. Adipate semialdehyde + NADP+ + H2O <=> Adipate + NADPH + H+ (R05099, EC 1.2.1.4). Catalysed by NADP-dependent aldehyde dehydrogenase: AS200_33840.
  2-Chloromaleylacetate <=> 2-Maleylacetate. 2-Chloromaleylacetate + NADH <=> 2-Maleylacetate + NAD+ + Cl- (R05355, EC 1.3.1.32). Catalysed by maleylacetate reductase: AS200_08360.
  4-Chlorophenol <=> 4-Chlorocatechol. 4-Chlorophenol + Oxygen + NADPH + H+ <=> 4-Chlorocatechol + NADP+ + H2O (R05441, EC 1.14.13.20). Catalysed by 2,4-dichlorophenol 6-monooxygenase: AS200_01245, AS200_38910.
  Cobalt-precorrin 3 <=> Cobalt-precorrin 4. Cobalt-precorrin 3 + S-Adenosyl-L-methionine <=> Cobalt-precorrin 4 + S-Adenosyl-L-homocysteine (R05809, EC 2.1.1.131). Catalysed by cobalt-precorrin 5A hydrolase / cobalt-factor III methyltransferase / precorrin-3B C17-methyltransferase: AS200_33950.
  L-Allothreonine <=> Glycine. L-Allothreonine <=> Glycine + Acetaldehyde (R06171, EC 4.1.2.48). Catalysed by threonine aldolase: AS200_38365.
  7,9,12-Decaketide intermediate 4 <=> 7,9,12-Decaketide intermediate 5. 7,9,12-Decaketide intermediate 4 + NADPH + H+ <=> 7,9,12-Decaketide intermediate 5 + NADP+ (R09264, EC 1.1.1.-). Catalysed by ketoreductase: AS200_01420.
  1D-chiro-Inositol <=> 1-Keto-D-chiro-inositol. 1D-chiro-Inositol + NAD+ <=> 1-Keto-D-chiro-inositol + NADH + H+ (R09951, EC 1.1.1.369). Catalysed by myo-inositol 2-dehydrogenase / D-chiro-inositol 1-dehydrogenase: AS200_08410, AS200_08430, AS200_11200.
  Linamarin <=> Acetone cyanohydrin. Linamarin + H2O <=> Acetone cyanohydrin + beta-D-Glucose (R10040, EC 3.2.1.21). Catalysed by beta-glucosidase: AS200_13765, AS200_15765, AS200_27590, AS200_30630; beta-glucosidase: AS200_10210, AS200_28365, AS200_29875, AS200_34170.
  Propan-2-ol <=> Acetone. Propan-2-ol + NAD+ <=> Acetone + NADH + H+ (R10703, EC 1.1.1.-). Catalysed by alcohol dehydrogenase: AS200_39720.
  (S)-2-Aminobutanoate <=> 2-Oxobutanoate. (S)-2-Aminobutanoate + 2-Oxoglutarate <=> 2-Oxobutanoate + L-Glutamate (R10991, EC 2.6.1.42). Catalysed by branched-chain amino acid aminotransferase: AS200_15810, AS200_35920.
  (S)-2-Aminobutanoate <=> gamma-L-Glutamyl-L-2-aminobutyrate. ATP + L-Glutamate + (S)-2-Aminobutanoate <=> ADP + Orthophosphate + gamma-L-Glutamyl-L-2-aminobutyrate (R10993, EC 6.3.2.2). Catalysed by glutamate---cysteine ligase: AS200_07580.
  Bilirubin <=> Biliverdin. Bilirubin + Oxidised coenzyme F420-(gamma-Glu)n <=> Biliverdin + Reduced coenzyme F420-(gamma-Glu)n (R12481, EC 1.3.98.-). Catalysed by F420H(2)-dependent biliverdin reductase: AS200_22570.
  Daidzin <=> Daidzein. Daidzin + H2O <=> Daidzein + beta-D-Glucose (R13051, EC 3.2.1.21). Catalysed by beta-glucosidase: AS200_13765, AS200_15765, AS200_27590, AS200_30630; beta-glucosidase: AS200_10210, AS200_28365, AS200_29875, AS200_34170.
  Acyl-[acyl-carrier protein] + Malonyl-[acyl-carrier protein] <=> 3-Oxoacyl-[acyl-carrier protein] + CO2 + Acyl-carrier protein (R02768, EC 2.3.1.179). Catalysed by 3-oxoacyl-[acyl-carrier-protein] synthase II: AS200_25210, AS200_30650.

## Other genes on the map
  AS200_14855: cytochrome B6 [K00412]
  AS200_26725: stearoyl-CoA 9-desaturase [K00507; EC 1.14.19.1]
  AS200_16655: ATP synthase F0F1 subunit A [K02108]
  AS200_16645: ATP synthase F0F1 subunit B [K02109]
  AS200_16650: ATP synthase subunit C [K02110]
  AS200_16635: ATP synthase subunit alpha [K02111; EC 7.1.2.2, 7.2.2.1]
  AS200_16625: ATP synthase subunit beta [K02112; EC 7.1.2.2, 7.2.2.1]
  AS200_16640: ATP synthase F0F1 subunit delta [K02113]
  AS200_16620: ATP synthase subunit epsilon [K02114]
  AS200_16630: ATP synthase F0F1 subunit gamma [K02115]
  AS200_40010: ATPase [K02117; EC 7.1.2.2, 7.2.2.1]
  AS200_40015: ATP synthase subunit B [K02118]
  AS200_39990: ATPase [K02123]
  AS200_39995: ATPase [K02124]
  AS200_05075: cytochrome ubiquinol oxidase subunit I [K02274; EC 7.1.1.9]
  AS200_05955: cytochrome ubiquinol oxidase subunit I [K02274; EC 7.1.1.9]
  AS200_32125: cytochrome ubiquinol oxidase subunit I [K02274; EC 7.1.1.9]
  AS200_40220: cytochrome ubiquinol oxidase subunit I [K02274; EC 7.1.1.9]
  AS200_32120: cytochrome C oxidase subunit II [K02275; EC 7.1.1.9]
  AS200_32145: cytochrome B [K02276; EC 7.1.1.9]
  AS200_02065: RbsD or FucU transport [K02431; EC 5.1.3.29]
  AS200_17550: glucosamine-6-phosphate deaminase [K02564; EC 3.5.99.6]
  AS200_32455: cell division protein [K03587; EC 3.4.16.4]
  AS200_01525: pyridine nucleotide-disulfide oxidoreductase [K03885; EC 1.6.5.9]
  AS200_10705: NADH dehydrogenase [K03885; EC 1.6.5.9]
  AS200_24550: NADH dehydrogenase [K03885; EC 1.6.5.9]
  AS200_26915: NADH dehydrogenase [K03885; EC 1.6.5.9]
  AS200_41070: NADH dehydrogenase [K03885; EC 1.6.5.9]
  AS200_32150: cystathionine beta-lyase [K03889; EC 7.1.1.8]
  AS200_32155: ubiquinol-cytochrome C reductase [K03890; EC 7.1.1.8]
  AS200_32160: ubiquinol-cytochrome c reductase cytochrome b subunit [K03891; EC 7.1.1.8]
  AS200_32835: ubiquinol-cytochrome c reductase cytochrome b subunit [K03891; EC 7.1.1.8]
  AS200_40230: ubiquinol-cytochrome c reductase cytochrome b subunit [K03891; EC 7.1.1.8]
  AS200_17185: penicillin-binding protein [K05364]
  AS200_23305: penicillin-binding protein [K05364]
  AS200_33825: penicillin-binding protein [K05364]
  AS200_18600: penicillin-binding protein [K05366; EC 2.4.99.28, 3.4.16.4]
  AS200_29415: penicillin-binding protein 2 [K05515; EC 3.4.16.4]
  AS200_19515: D-alanyl-D-alanine carboxypeptidase [K07258; EC 3.4.16.4]
  AS200_23105: D-alanyl-D-alanine carboxypeptidase [K07258; EC 3.4.16.4]
  AS200_26160: hypothetical protein [K07258; EC 3.4.16.4]
  AS200_31425: D-alanyl-D-alanine carboxypeptidase [K07258; EC 3.4.16.4]
  AS200_21815: D-alanyl-D-alanine carboxypeptidase [K07259; EC 3.4.16.4, 3.4.21.-]
  AS200_44155: D-alanyl-D-alanine carboxypeptidase [K07259; EC 3.4.16.4, 3.4.21.-]
  AS200_31635: acid phosphatase [K21302; EC 3.1.3.64]
  AS200_43520: fatty acid desaturase [K22769; EC 1.14.19.-]
  AS200_43515: stearoyl-CoA 9-desaturase [K22770]
  AS200_32130: cytochrome C oxidase subunit IV [K27109; EC 7.1.1.9]

This pathway is Metabolic pathways - Streptomyces sp. CdTB01.
KEGG pathway scx01100

## Modules complete in this genome
  Valine/isoleucine biosynthesis, pyruvate => valine / 2-oxobutanoate => isoleucine (M00019)
  Serine biosynthesis, glycerate-3P => serine (M00020)
  GABA (gamma-Aminobutyrate) shunt (M00027)
  C10-C20 isoprenoid biosynthesis, bacteria (M00364)
  C10-C20 isoprenoid biosynthesis, archaea (M00365)
  Histidine biosynthesis, PRPP => histidine (M00026)
  Ornithine biosynthesis, glutamate => ornithine (M00028)
  Methionine degradation (M00035)
  De novo purine biosynthesis, PRPP + glutamine => IMP (M00048)
  Adenine ribonucleotide biosynthesis, IMP => ADP,ATP (M00049)
  Guanine ribonucleotide biosynthesis, IMP => GDP,GTP (M00050)
  Pyrimidine ribonucleotide biosynthesis, UMP => UDP/UTP,CDP/CTP (M00052)
  Ectoine biosynthesis, aspartate => ectoine (M00033)
  Deoxyribonucleotide biosynthesis, ADP/GDP/CDP/UDP => dATP/dGTP/dCTP/dUTP (M00053)
  beta-Oxidation, acyl-CoA synthesis (M00086)
  GABA biosynthesis, eukaryotes, putrescine => GABA (M00135)
  Cysteine biosynthesis, homocysteine + serine => cysteine (M00338)
  NADH:quinone oxidoreductase, prokaryotes (M00144)
  Succinate dehydrogenase, prokaryotes (M00149)
  Citrate cycle, first carbon oxidation, oxaloacetate => 2-oxoglutarate (M00010)
  Citrate cycle, second carbon oxidation, 2-oxoglutarate => oxaloacetate (M00011)
  Glycolysis, core module involving three-carbon compounds (M00002)
  Gluconeogenesis, oxaloacetate => fructose-6P (M00003)
  Pentose phosphate pathway (Pentose phosphate cycle) (M00004)
  PRPP biosynthesis, ribose-5P => PRPP (M00005)
  Pentose phosphate pathway, oxidative phase, glucose-6P => ribulose-5P (M00006)
  Glycolysis (Embden-Meyerhof pathway), glucose => pyruvate (M00001)
  NAD biosynthesis, aspartate => quinolinate => NAD (M00115)
  Pantothenate biosynthesis, valine/L-aspartate => pantothenate (M00119)
  Pentose phosphate pathway, non-oxidative phase, fructose-6P => ribose-5P (M00007)
  Citrate cycle (TCA cycle, Krebs cycle) (M00009)
  Proline biosynthesis, glutamate => proline (M00015)
  Lysine biosynthesis, succinyl-DAP pathway, aspartate => lysine (M00016)
  Threonine biosynthesis, aspartate => homoserine => threonine (M00018)
  Coenzyme A biosynthesis, pantothenate => CoA (M00120)
  Cobalamin biosynthesis, cobyrinate a,c-diamide => cobalamin (M00122)
  Biotin biosynthesis, pimeloyl-ACP/CoA => biotin (M00123)
  C5 isoprenoid biosynthesis, non-mevalonate pathway (M00096)
  Lycopene biosynthesis, geranylgeranyl-PP => lycopene (M00097)
  Assimilatory sulfate reduction, sulfate => H2S (M00176)
  Purine degradation, xanthine => urea (M00546)
  Cytochrome bc1 complex respiratory unit (M00151)
  Cytochrome c oxidase, prokaryotes (M00155)
  UDP-Glc biosynthesis, Glc => UDP-Glc (M00549)
  Betaine biosynthesis, choline => betaine (M00555)
  Glycine cleavage system (M00621)
  Galactose degradation, Leloir pathway, galactose => alpha-D-glucose-1P (M00632)
  UDP-Gal biosynthesis, Gal => UDP-Gal (M00554)
  Dissimilatory nitrate reduction, nitrate => ammonia (M00530)
  Isoleucine biosynthesis, threonine => 2-oxobutanoate => isoleucine (M00570)
  F-type ATPase, prokaryotes and chloroplasts (M00157)
  Phosphate acetyltransferase-acetate kinase pathway, acetyl-CoA => acetate (M00579)
  Leucine biosynthesis, 2-oxoisovalerate => 2-oxoisocaproate (M00432)
  CAM (Crassulacean acid metabolism), dark (M00168)
  Pyruvate oxidation, pyruvate => acetyl-CoA (M00307)
  beta-Oxidation (M00087)
  Phosphatidylethanolamine (PE) biosynthesis, PA => PS => PE (M00093)
  Arginine biosynthesis, ornithine => arginine (M00844)
  Siroheme biosynthesis, glutamyl-tRNA => siroheme (M00846)
  dTDP-L-Rha biosynthesis, Glc-1P => dTDP-L-Rha (M00793)
  Lipoic acid biosynthesis, plants and bacteria, octanoyl-ACP => dihydrolipoyl-E2/H (M00881)
  Pyrimidine deoxyribonucleotide biosynthesis, UDP => dTTP (M00938)
  Proline degradation, proline => glutamate (M00970)
  Proline metabolism (M00972)
  Heme biosynthesis, bacteria, glutamyl-tRNA => coproporphyrin III => heme (M00926)
  UDP-GlcNAc biosynthesis, prokaryotes, Fru-6P => UDP-GlcNAc (M00909)
  Adenine ribonucleotide degradation, AMP => Urate (M00958)
  Pyridoxal phosphate biosynthesis, R5P + glyceraldehyde-3P + glutamine => pyridoxal-P (M00916)
  Menaquinone biosynthesis, futalosine pathway (M00930)
  UDP-MurNAc biosynthesis, Fru-6P => UDP-MurNAc (M00995)
  Deferoxamine biosynthesis, lysine => deferoxamine E/B (M01053)
  Ornithine-ammonia cycle (M00978)
  GDP-Man biosynthesis, Fru-6P => GDP-Man (M01000)
